B_thetaiotaomicron_VPI5482 (cumbof/muODE): butanol and isobutanol biosynthesis (engineered)
Organism: an organism or community that the file does not name
26 reactions and 6 genes.

1. pyruvate:thiamin diphosphate acetaldehydetransferase (decarboxylating) (rxn00011_c0), EC 2.2.1.6
   Pyruvate + H+ + TPP -> CO2 + 2-Hydroxyethyl-ThPP  (cytosol)
   Genes: NC_004663_1_2134

2. Ethanol:NAD+ oxidoreductase (rxn00543_c0), EC 1.1.1.1
   NAD + Ethanol <-> H+ + NADH + Acetaldehyde  (cytosol)
   Genes: NC_004663_1_3869

3. (2R,3S)-3-methylmalate:NAD+ oxidoreductase (rxn00735_c0), EC 1.1.1.85
   NAD + D-erythro-3-Methylmalate -> CO2 + NADH + 2-Oxobutyrate  (cytosol)
   Genes: NC_004663_1_1906

4. Glycerol:NAD+ oxidoreductase (rxn00763_c0), EC 1.1.1.21
   NAD + Glycerol <-> H+ + NADH + D-Glyceraldehyde  (cytosol)
   Genes: NC_004663_1_1419 or NC_004663_1_2733 or NC_004663_1_3869

5. Retinol:NAD+ oxidoreductase (rxn01530_c0), EC 1.1.1.1
   NAD + Retinol <-> H+ + NADH + Retinal  (cytosol)
   Genes: NC_004663_1_3869

6. (R)-Mevalonate:NAD+ oxidoreductase (rxn01608_c0), EC 1.1.1.1
   NADH + Mevaldate -> NAD + Mevalonic acid  (cytosol)
   Genes: NC_004663_1_3869

7. Propane-1,3-diol:NAD+ 1-oxidoreductase (rxn01710_c0), EC 1.1.1.1
   H+ + NADH + Propanal <-> NAD + Optal  (cytosol)
   Genes: NC_004663_1_3869

8. Phenylethylalcohol:NAD+ oxidoreductase (rxn01902_c0), EC 1.1.1.1
   NAD + 2-phenylethanol <-> H+ + NADH + alpha-Tolualdehyde  (cytosol)
   Genes: NC_004663_1_3869

9. rxn02527 (rxn02527_c0), EC 1.1.1.-
   H+ + NADH + Butanal <-> NAD + n-Butanol  (cytosol)
   Genes: NC_004663_1_3869 or NC_004663_1_544

10. (3S)-3-Methyl-2-oxopentanoate carboxy-lyase (rxn02748_c0), EC 4.1.1.72
   H+ + 3MOP -> CO2 + 2-Methylbutanal  (cytosol)

11. 4-Hydroxyphenylethanol:NAD+ oxidoreductase (rxn02996_c0), EC 1.1.1.1
   NAD + Tyrosol <-> H+ + NADH + 4-Hydroxyphenylacetaldehyde  (cytosol)
   Genes: NC_004663_1_3869

12. 3-Isopropylmalate:NAD+ oxidoreductase (rxn03062_c0), EC 1.1.1.85
   NAD + 3-Isopropylmalate <-> H+ + NADH + 2-isopropyl-3-oxosuccinate  (cytosol)
   Genes: NC_004663_1_1906

13. rxn03282 (rxn03282_c0), EC 1.1.1.1
   NAD + 5beta-Cholestane-3alpha,7alpha,26-triol <-> H+ + NADH + 3alpha,7alpha-Dihydroxy-5beta-cholestan-26-al  (cytosol)
   Genes: NC_004663_1_3869

14. 3,4-Dihydroxyphenylethyleneglycol:NAD+ oxidoreductase (rxn03333_c0), EC 1.1.1.1
   NAD + 3,4-Dihydroxyphenylethyleneglycol <-> H+ + NADH + 3,4-Dihydroxymandelaldehyde  (cytosol)
   Genes: NC_004663_1_3869

15. 3-Methylbutanol:NAD(P) oxidoreductase (rxn03955_c0), EC 1.1.1.1
   NAD + Isoamyl alcohol <-> H+ + NADH + 3-Methylbutanal  (cytosol)
   Genes: NC_004663_1_3869

16. 1-hydroxymethylnaphthalene:NAD+ oxidoreductase (rxn04726_c0), EC 1.1.1.1
   NAD + 1-Naphthalenemethanol <-> H+ + NADH + 1-Naphthaldehyde  (cytosol)
   Genes: NC_004663_1_3869

17. (2-naphthyl)methanol:NAD+ oxidoreductase (rxn04736_c0), EC 1.1.1.1
   NAD + (2-Naphthyl)methanol <-> H+ + NADH + 2-Naphthaldehyde  (cytosol)
   Genes: NC_004663_1_3869

18. Trichloroethanol:NAD+ oxidoreductase (rxn04908_c0), EC 1.1.1.1
   H+ + NADH + Chloral hydrate -> H2O + NAD + Trichloroethanol  (cytosol)
   Genes: NC_004663_1_3869

19. 3-isopropylmalate dehydrogenase (rxn11245_c0), EC 1.1.1.85
   NAD + 3-Isopropylmalate -> CO2 + NADH + 4MOP  (cytosol)
   Genes: NC_004663_1_1906

20. 4-Methyl-2-oxopentanoate decarboxylase (rxn13209_c0), EC 4.1.1.72
   H+ + 4MOP -> CO2 + 3-Methylbutanal  (cytosol)

21. alcophosphamide:NAD+ oxidoreductase (rxn11809_c0), EC 1.1.1.1
   H+ + NADH + Aldophosphamide <-> NAD + Alcophosphamide  (cytosol)
   Genes: NC_004663_1_3869

22. 2-phenyl-1,3-propanediol monocarbamate:NAD+ oxidoreductase (rxn11834_c0), EC 1.1.1.1
   NAD + 2-Phenyl-1,3-propanediol monocarbamate <-> H+ + NADH + 3-Carbamoyl-2-phenylpropionaldehyde  (cytosol)
   Genes: NC_004663_1_3869

23. 4-hydroxy-5-phenyltetrahydro-1,3-oxazin-2-one:NAD+ oxidoreductase (rxn11838_c0), EC 1.1.1.1
   NAD + 4-Hydroxy-5-phenyltetrahydro-1,3-oxazin-2-one <-> H+ + NADH + 5-Phenyl-1,3-oxazinane-2,4-dione  (cytosol)
   Genes: NC_004663_1_3869

24. aldehyde dehydrogenase (isobutyl alcohol, NAD) (rxn13224_c0), EC 1.1.1.1
   H+ + NADH + 2-methylpropanal -> NAD + Isobutyl alcohol  (cytosol)
   Genes: NC_004663_1_3869

25. trans-3-Chloro-2-propene-1-ol:NAD+ oxidoreductase (rxn14054_c0), EC 1.1.1.1
   NAD + trans-3-Chloro-2-propene-1-ol <-> H+ + NADH + 3-Chloroallyl aldehyde  (cytosol)
   Genes: NC_004663_1_3869

26. cis-3-Chloro-2-propene-1-ol:NAD+ oxidoreductase (rxn14089_c0), EC 1.1.1.1
   NAD + cis-3-Chloro-2-propene-1-ol <-> H+ + NADH + cis-3-Chloroallyl aldehyde  (cytosol)
   Genes: NC_004663_1_3869